1225197.5 (emmamglass/PATHGENN): Fatty acid elongation
Organism: Streptococcus mutans B04Sm5
9 reactions and 3 genes.
The model file names no subsystems; reactions are grouped by the subsystem or pathway that their identifiers have in BiGG, VMH, KEGG or MetaCyc, so a group may be only a fragment of its pathway.
Identifiers like dex:HWD60_13890 are KEGG genes, often of other species, which seem to stand in for this genome's matching genes.

reaction | equation | compartment | EC | gene rule | PMID
rxn34729_c: Enoyl-Coa Hydratase (C8:0) | (S)-Hydroxyoctanoyl-CoA ⇌ H2O + (2E)-Octenoyl-CoA | cytosol | 4.2.1.17, 4.2.1.74 | dex:HWD60_13890 | -
rxn34728_c: Enoyl-Coa Hydratase (C6:0) | (S)-Hydroxyhexanoyl-CoA ⇌ H2O + (2E)-Hexenoyl-CoA | cytosol | 4.2.1.-, 4.2.1.17, 4.2.1.74 | dex:HWD60_13890 | -
rxn34732_c: Enoyl-Coa Hydratase (C14:0) | (S)-3-Hydroxytetradecanoyl-CoA ⇌ H2O + (2E)-Tetradecenoyl-CoA | cytosol | 4.2.1.17, 4.2.1.74 | dex:HWD60_13890 | -
rxn34731_c: Enoyl-Coa Hydratase (C12:0) | (S)-3-Hydroxydodecanoyl-CoA ⇌ H2O + (2E)-Dodecenoyl-CoA | cytosol | 4.2.1.17, 4.2.1.74 | dex:HWD60_13890 | -
rxn34730_c: Enoyl-Coa Hydratase (C10:0) | (S)-Hydroxydecanoyl-CoA ⇌ H2O + (2E)-Decenoyl-CoA | cytosol | 4.2.1.17, 4.2.1.74 | dex:HWD60_13890 | -
rxn06216_c: (3S)-3-Hydroxyacyl-CoA hydro-lyase | (S)-3-Hydroxyacyl-CoA ⇌ trans-2-Enoyl-CoA + H2O | cytosol | 4.2.1.-, 4.2.1.134, 4.2.1.17 | dex:HWD60_13890 | -
rxn34733_c: Enoyl-Coa Hydratase (C16:0) | (S)-3-Hydroxyhexadecanoyl-CoA ⇌ H2O + (2E)-Hexadecenoyl-CoA | cytosol | 4.2.1.17, 4.2.1.74 | dex:HWD60_13890 | -
rxn19980_c: Acetyl-Coa C-Acyltransferase, Putative / 3-Ketoacyl-Coa Thiolase, Putative | Acetyl-CoA + Butyryl-CoA ⇌ 3-Oxohexanoyl-CoA + CoA | cytosol | 2.3.1.16, 2.3.1.9 | metb:AW729_06550 | -
rxn20503_c: Palmitoyl-Coa Deacylase | H2O + Palmitoyl-CoA → Palmitate + CoA + H+ | cytosol | 3.1.2.2, 3.1.2.22 | rst:ATY39_10555 | -

Genes: dex:HWD60_13890, metb:AW729_06550, rst:ATY39_10555